Transport reactions in Homo sapiens (part 1 of 9)
Subsystem of HOP92 (SysBioChalmers/EnzymeConstrained_humanModels), a genome-scale metabolic model of Homo sapiens. It holds 1777 reactions and 349 genes.

1. HMR_7300
   (alpha-D-mannosyl)7-beta-D-mannosyl-diacetylchitobiosyl-L-asparagine, isoform B (protein) [endoplasmic reticulum] -> (alpha-D-mannosyl)7-beta-D-mannosyl-diacetylchitobiosyl-L-asparagine, isoform B (protein) [Golgi apparatus]

2. HMR_2412
   (4Z,7Z,10Z,13Z,16Z)-docosapentaenoyl-CoA [cytosol] <-> (4Z,7Z,10Z,13Z,16Z)-docosapentaenoyl-CoA [peroxisome]

3. HMR_3481
   phytanoyl-CoA [cytosol] <-> phytanoyl-CoA [peroxisome]
   Genes: SCP2

4. HMR_1593
   7alpha,12alpha-dihydroxycholest-4-en-3-one [cytosol] <-> 7alpha,12alpha-dihydroxycholest-4-en-3-one [endoplasmic reticulum]
   Evidence: PMID 12543708

5. HMR_1619, EC 6.2.1.7
   3alpha,7alpha,12alpha-trihydroxy-5beta-cholestanate [cytosol] <-> 3alpha,7alpha,12alpha-trihydroxy-5beta-cholestanate [endoplasmic reticulum]
   Genes: SLC27A5 or SLC27A2
   Evidence: PMID 12543708

6. Cholate Coenzyme A Ligase, EC 6.2.1.7
   3alpha,7alpha,12alpha-trihydroxy-5beta-cholestanate [cytosol] <-> 3alpha,7alpha,12alpha-trihydroxy-5beta-cholestanate [mitochondria]
   Genes: SLC27A5 or SLC27A2
   Evidence: PMID 12543708

7. HMR_1622
   3alpha,7alpha,12alpha-trihydroxy-5beta-cholestanate [cytosol] + ATP [cytosol] + H2O [cytosol] -> 3alpha,7alpha,12alpha-trihydroxy-5beta-cholestanate [peroxisome] + ADP [cytosol] + H+ [cytosol] + Pi [cytosol]
   Genes: ABCD3
   Evidence: PMID 17173541

8. 7Alpha-Hydroxycholest-4-En-3-One 12Alpha-Hydroxylase, EC 1.14.13.95
   25(R)THCA-CoA [cytosol] <-> 25(R)THCA-CoA [mitochondria]
   Genes: CYP8B1
   Evidence: PMID 12543708

9. HMR_1656
   choloyl-CoA [cytosol] <-> choloyl-CoA [peroxisome]
   Evidence: PMID 10884298, 6469982

10. Cholate Coenzyme A Ligase, EC 6.2.1.7
   cholate [peroxisome] -> cholate [cytosol]
   Genes: SLC27A5 or SLC27A2
   Evidence: PMID 12543708

11. HMR_8658
   ATP [cytosol] + cholate [cytosol] + H2O [cytosol] -> ADP [cytosol] + cholate [extracellular] + H+ [cytosol] + Pi [cytosol]
   Genes: ABCC3

12. HMR_8659
   cholate [extracellular] + HCO3- [cytosol] -> cholate [cytosol] + HCO3- [extracellular]
   Genes: SLCO1B3

13. HMR_1898
   glutathionyl-leukotriene C4 [cytosol] + HCO3- [cytosol] + noradrenaline [extracellular] <-> glutathionyl-leukotriene C4 [extracellular] + HCO3- [extracellular] + noradrenaline [cytosol]
   Genes: SLCO1B3
   Evidence: PMID 14579113

14. HMR_1901
   glutathionyl-leukotriene C4 [cytosol] + HCO3- [cytosol] + serotonin [extracellular] <-> glutathionyl-leukotriene C4 [extracellular] + HCO3- [extracellular] + serotonin [cytosol]
   Genes: SLCO1B3
   Evidence: PMID 14579113

15. HMR_1904
   acetylcholine [extracellular] + glutathionyl-leukotriene C4 [cytosol] + HCO3- [cytosol] <-> acetylcholine [cytosol] + glutathionyl-leukotriene C4 [extracellular] + HCO3- [extracellular]
   Genes: SLCO1B3
   Evidence: PMID 14579113

16. HMR_1905
   acetylcholine [extracellular] + HCO3- [cytosol] + S-glutathionyl-2-4-dinitrobenzene [cytosol] <-> acetylcholine [cytosol] + HCO3- [extracellular] + S-glutathionyl-2-4-dinitrobenzene [extracellular]
   Genes: SLCO1B3
   Evidence: PMID 14579113

17. HMR_1906
   acetylcholine [extracellular] + HCO3- [cytosol] + S-glutathionyl-ethacrynic acid [cytosol] <-> acetylcholine [cytosol] + HCO3- [extracellular] + S-glutathionyl-ethacrynic acid [extracellular]
   Genes: SLCO1B3
   Evidence: PMID 14579113

18. HMR_1899
   HCO3- [cytosol] + noradrenaline [extracellular] + S-glutathionyl-2-4-dinitrobenzene [cytosol] <-> HCO3- [extracellular] + noradrenaline [cytosol] + S-glutathionyl-2-4-dinitrobenzene [extracellular]
   Genes: SLCO1B3
   Evidence: PMID 14579113

19. HMR_1900
   HCO3- [cytosol] + noradrenaline [extracellular] + S-glutathionyl-ethacrynic acid [cytosol] <-> HCO3- [extracellular] + noradrenaline [cytosol] + S-glutathionyl-ethacrynic acid [extracellular]
   Genes: SLCO1B3
   Evidence: PMID 14579113

20. HMR_1902
   HCO3- [cytosol] + serotonin [extracellular] + S-glutathionyl-2-4-dinitrobenzene [cytosol] <-> HCO3- [extracellular] + serotonin [cytosol] + S-glutathionyl-2-4-dinitrobenzene [extracellular]
   Genes: SLCO1B3
   Evidence: PMID 14579113

21. HMR_1903
   HCO3- [cytosol] + serotonin [extracellular] + S-glutathionyl-ethacrynic acid [cytosol] <-> HCO3- [extracellular] + serotonin [cytosol] + S-glutathionyl-ethacrynic acid [extracellular]
   Genes: SLCO1B3
   Evidence: PMID 14579113

22. HMR_1907
   dopamine [extracellular] + glutathionyl-leukotriene C4 [cytosol] + HCO3- [cytosol] <-> dopamine [cytosol] + glutathionyl-leukotriene C4 [extracellular] + HCO3- [extracellular]
   Genes: SLCO1B3
   Evidence: PMID 14579113

23. HMR_1908
   dopamine [extracellular] + HCO3- [cytosol] + S-glutathionyl-2-4-dinitrobenzene [cytosol] <-> dopamine [cytosol] + HCO3- [extracellular] + S-glutathionyl-2-4-dinitrobenzene [extracellular]
   Genes: SLCO1B3
   Evidence: PMID 14579113

24. HMR_1909
   dopamine [extracellular] + HCO3- [cytosol] + S-glutathionyl-ethacrynic acid [cytosol] <-> dopamine [cytosol] + HCO3- [extracellular] + S-glutathionyl-ethacrynic acid [extracellular]
   Genes: SLCO1B3
   Evidence: PMID 14579113

25. HMR_6732
   dopamine [cytosol] <-> dopamine [extracellular]
   Genes: SLC29A4
   Evidence: PMID 12883891

26. Dopa Transport by Ent4
   dopamine [extracellular] + H+ [extracellular] <-> dopamine [cytosol] + H+ [cytosol]
   Genes: SLC29A4

27. HMR_6060
   GSH [cytosol] + HCO3- [cytosol] + lithocholate [extracellular] <-> GSH [extracellular] + HCO3- [extracellular] + lithocholate [cytosol]
   Genes: SLCO1A2 and SLCO1B3
   Evidence: PMID 11076394, 11076396, 14579113

28. HMR_6067
   GSH [cytosol] + HCO3- [cytosol] + sulfotaurolithocholate [extracellular] <-> GSH [extracellular] + HCO3- [extracellular] + sulfotaurolithocholate [cytosol]
   Genes: SLCO1A2 and SLCO1B3
   Evidence: PMID 11076394, 11076396, 14579113

29. HMR_6218
   arachidonate [extracellular] + GSH [cytosol] + HCO3- [cytosol] <-> arachidonate [cytosol] + GSH [extracellular] + HCO3- [extracellular]
   Genes: SLCO2A1
   Evidence: PMID 11076394, 11076396, 14579113

30. HMR_0411
   arachidonate [cytosol] + ATP [cytosol] + H2O [cytosol] -> ADP [cytosol] + arachidonate [extracellular] + H+ [cytosol] + Pi [cytosol]
   Genes: ABCA1
   Evidence: PMID 16858612

31. HMR_0408
   arachidonate [extracellular] -> arachidonate [cytosol]
   Genes: FABP3 or SLC27A1 or CD36 or SLC27A3 or FABP5 or SLC27A4 or FABP6
   Evidence: PMID 12883891, 12856180, 11023036, 1554704, 18021224, 4553030, 793184, 8725559, 8781017, 12739169

32. ATP-Binding Cassette (ABC) Tcdb:3.A.1.203.3
   arachidonate [cytosol] + ATP [cytosol] + H2O [cytosol] -> ADP [cytosol] + arachidonate [peroxisome] + H+ [cytosol] + Pi [cytosol]
   Genes: ABCD1
   Evidence: PMID 18619829

33. HMR_8943, EC 6.2.1.-
   arachidonate [extracellular] + Na+ [extracellular] -> arachidonate [cytosol] + Na+ [cytosol]
   Genes: SLC27A1 or SLC27A3 or SLC27A4

34. Arachidonate (N-C18:1) Transport by FATP
   arachidonate [extracellular] + ATP [cytosol] + CoA [cytosol] -> AMP [cytosol] + arachidonyl-CoA [cytosol] + PPi [cytosol]
   Genes: SLC27A1 or SLC27A4

35. HMR_3014
   arachidonyl-CoA [cytosol] + ATP [cytosol] + H2O [cytosol] -> ADP [cytosol] + arachidonyl-CoA [peroxisome] + H+ [cytosol] + Pi [cytosol]
   Genes: IDH3G or ABCD1 or SLC6A8 or SSR4 or BCAP31 or PLXNB3 or L1CAM
   Evidence: PMID 18619829

36. HMR_6219
   GSH [cytosol] + HCO3- [cytosol] + LTD4 [extracellular] <-> GSH [extracellular] + HCO3- [extracellular] + LTD4 [cytosol]
   Genes: SLCO2A1
   Evidence: PMID 11076394, 11076396, 14579113

37. HMR_6220
   20-hydroxy-arachidonate [cytosol] + GSH [extracellular] + HCO3- [extracellular] <-> 20-hydroxy-arachidonate [extracellular] + GSH [cytosol] + HCO3- [cytosol]
   Genes: SLCO2A1
   Evidence: PMID 11076394, 11076396, 14579113

38. HMR_5442
   ATP [cytosol] + GSH [cytosol] + H2O [cytosol] -> ADP [cytosol] + GSH [extracellular] + H+ [cytosol] + Pi [cytosol]
   Genes: ABCC5

39. HMR_6221
   GSH [cytosol] + HCO3- [cytosol] + leukotriene A4 [extracellular] <-> GSH [extracellular] + HCO3- [extracellular] + leukotriene A4 [cytosol]
   Genes: SLCO2A1
   Evidence: PMID 11076394, 11076396, 14579113

40. HMR_6222
   GSH [cytosol] + HCO3- [cytosol] + leukotriene B4 [extracellular] <-> GSH [extracellular] + HCO3- [extracellular] + leukotriene B4 [cytosol]
   Genes: SLCO2A1
   Evidence: PMID 11076394, 11076396, 14579113

41. HMR_6223
   GSH [cytosol] + HCO3- [cytosol] + leukotriene F4 [extracellular] <-> GSH [extracellular] + HCO3- [extracellular] + leukotriene F4 [cytosol]
   Genes: SLCO2A1
   Evidence: PMID 11076394, 11076396, 14579113

42. HMR_6224
   GSH [cytosol] + HCO3- [cytosol] + prostaglandin A1 [extracellular] <-> GSH [extracellular] + HCO3- [extracellular] + prostaglandin A1 [cytosol]
   Genes: SLCO2A1
   Evidence: PMID 11076394, 11076396, 14579113

43. HMR_6225
   GSH [cytosol] + HCO3- [cytosol] + prostaglandin A2 [extracellular] <-> GSH [extracellular] + HCO3- [extracellular] + prostaglandin A2 [cytosol]
   Genes: SLCO2A1
   Evidence: PMID 11076394, 11076396, 14579113

44. HMR_6226
   GSH [cytosol] + HCO3- [cytosol] + prostaglandin B1 [extracellular] <-> GSH [extracellular] + HCO3- [extracellular] + prostaglandin B1 [cytosol]
   Genes: SLCO2A1
   Evidence: PMID 11076394, 11076396, 14579113

45. HMR_6227
   GSH [cytosol] + HCO3- [cytosol] + prostaglandin B2 [extracellular] <-> GSH [extracellular] + HCO3- [extracellular] + prostaglandin B2 [cytosol]
   Genes: SLCO2A1
   Evidence: PMID 11076394, 11076396, 14579113

46. HMR_6228
   GSH [cytosol] + HCO3- [cytosol] + prostaglandin C1 [extracellular] <-> GSH [extracellular] + HCO3- [extracellular] + prostaglandin C1 [cytosol]
   Genes: SLCO2A1
   Evidence: PMID 11076394, 11076396, 14579113

47. HMR_6229
   GSH [cytosol] + HCO3- [cytosol] + prostaglandin C2 [extracellular] <-> GSH [extracellular] + HCO3- [extracellular] + prostaglandin C2 [cytosol]
   Genes: SLCO2A1
   Evidence: PMID 11076394, 11076396, 14579113

48. HMR_6230
   GSH [cytosol] + HCO3- [cytosol] + prostaglandin D1 [extracellular] <-> GSH [extracellular] + HCO3- [extracellular] + prostaglandin D1 [cytosol]
   Genes: SLCO2A1
   Evidence: PMID 11076394, 11076396, 14579113

49. HMR_6231
   GSH [cytosol] + HCO3- [cytosol] + prostaglandin D2 [extracellular] <-> GSH [extracellular] + HCO3- [extracellular] + prostaglandin D2 [cytosol]
   Genes: SLCO2A1
   Evidence: PMID 11076394, 11076396, 14579113

50. HMR_6232
   GSH [cytosol] + HCO3- [cytosol] + prostaglandin D3 [extracellular] <-> GSH [extracellular] + HCO3- [extracellular] + prostaglandin D3 [cytosol]
   Genes: SLCO2A1
   Evidence: PMID 11076394, 11076396, 14579113

51. HMR_6233
   GSH [cytosol] + HCO3- [cytosol] + prostaglandin E1 [extracellular] <-> GSH [extracellular] + HCO3- [extracellular] + prostaglandin E1 [cytosol]
   Genes: SLCO2A1
   Evidence: PMID 11076394, 11076396, 14579113

52. HMR_6234
   GSH [cytosol] + HCO3- [cytosol] + prostaglandin E3 [extracellular] <-> GSH [extracellular] + HCO3- [extracellular] + prostaglandin E3 [cytosol]
   Genes: SLCO2A1
   Evidence: PMID 11076394, 11076396, 14579113

53. HMR_6235
   GSH [cytosol] + HCO3- [cytosol] + prostaglandin F1alpha [extracellular] <-> GSH [extracellular] + HCO3- [extracellular] + prostaglandin F1alpha [cytosol]
   Genes: SLCO2A1
   Evidence: PMID 11076394, 11076396, 14579113

54. HMR_6236
   GSH [cytosol] + HCO3- [cytosol] + prostaglandin F2alpha [extracellular] <-> GSH [extracellular] + HCO3- [extracellular] + prostaglandin F2alpha [cytosol]
   Genes: SLCO2A1
   Evidence: PMID 11076394, 11076396, 14579113

55. HMR_6237
   GSH [cytosol] + HCO3- [cytosol] + prostaglandin F2beta [extracellular] <-> GSH [extracellular] + HCO3- [extracellular] + prostaglandin F2beta [cytosol]
   Genes: SLCO2A1
   Evidence: PMID 11076394, 11076396, 14579113

56. HMR_6238
   GSH [cytosol] + HCO3- [cytosol] + prostaglandin G2 [extracellular] <-> GSH [extracellular] + HCO3- [extracellular] + prostaglandin G2 [cytosol]
   Genes: SLCO2A1
   Evidence: PMID 11076394, 11076396, 14579113

57. HMR_6239
   GSH [cytosol] + HCO3- [cytosol] + prostaglandin H2 [extracellular] <-> GSH [extracellular] + HCO3- [extracellular] + prostaglandin H2 [cytosol]
   Genes: SLCO2A1
   Evidence: PMID 11076394, 11076396, 14579113

58. HMR_6240
   GSH [cytosol] + HCO3- [cytosol] + prostaglandin I2 [extracellular] <-> GSH [extracellular] + HCO3- [extracellular] + prostaglandin I2 [cytosol]
   Genes: SLCO2A1
   Evidence: PMID 11076394, 11076396, 14579113

59. Resistance-Nodulation-Cell Division (Rnd) Tcdb:2.A.60.1.2
   GSH [cytosol] + HCO3- [cytosol] + 10-HETE [extracellular] <-> 10-HETE [cytosol] + GSH [extracellular] + HCO3- [extracellular]
   Genes: SLCO2A1
   Evidence: PMID 11076394, 11076396, 14579113

60. HMR_6082
   HCO3- [cytosol] + S-glutathionyl-ethacrynic acid [cytosol] + tauroursodeoxycholate [extracellular] <-> HCO3- [extracellular] + S-glutathionyl-ethacrynic acid [extracellular] + tauroursodeoxycholate [cytosol]
   Genes: SLCO1A2 and SLCO1B3
   Evidence: PMID 11076394, 11076396, 14579113

61. HMR_6083
   glutathionyl-leukotriene C4 [cytosol] + glycoursodeoxycholate [extracellular] + HCO3- [cytosol] <-> glutathionyl-leukotriene C4 [extracellular] + glycoursodeoxycholate [cytosol] + HCO3- [extracellular]
   Genes: SLCO1A2 and SLCO1B3
   Evidence: PMID 11076394, 11076396, 14579113

62. Transport of Deoxycholate, Antiport with Bicarbonate
   3alpha,12alpha-dihydroxy-5beta-cholanate [cytosol] + HCO3- [extracellular] <-> HCO3- [cytosol] + 3alpha,12alpha-dihydroxy-5beta-cholanate [extracellular]
   Evidence: PMID 9334206

63. HMR_1878
   HCO3- [cytosol] + taurocholate [extracellular] -> HCO3- [extracellular] + taurocholate [cytosol]
   Genes: SLCO4A1 or SLCO1B3

64. Transport of Taurodeoxycholate, Antiport with Bicarbonate
   HCO3- [extracellular] + taurodeoxycholate [cytosol] <-> HCO3- [cytosol] + taurodeoxycholate [extracellular]
   Evidence: PMID 9334206

65. HMR_1914
   HCO3- [cytosol] + sulfate [extracellular] -> HCO3- [extracellular] + sulfate [cytosol]
   Genes: SLC26A1 or SLC26A2 or SLC26A11
   Evidence: PMID 12759755

66. Transport of 5Beta-Cholestane-3Alpha, 7Alpha, 12Alpha, 24S, 25-Pentol, Atiport with Bicarbonate
   HCO3- [extracellular] + 5beta-cholestane-3alpha,7alpha,12alpha,24s,25-pentol [cytosol] <-> HCO3- [cytosol] + 5beta-cholestane-3alpha,7alpha,12alpha,24s,25-pentol [extracellular]
   Evidence: PMID 9334206

67. HMR_4946
   2 HCO3- [cytosol] + sulfate [extracellular] -> 2 HCO3- [extracellular] + sulfate [cytosol]
   Genes: SLC26A1 or SLC26A2 or SLC26A11
   Evidence: PMID 12759755

68. 12-Dehydrocholic acid transport via bicarbonate countertransport
   HCO3- [cytosol] + 12-Dehydrocholic acid; 12-Oxodeoxycholic acid; 12oxo-3alpha,7alpha-Dihydroxy-5beta-cholan-24-oic acid [extracellular] <-> HCO3- [extracellular] + 12-Dehydrocholic acid; 12-Oxodeoxycholic acid; 12oxo-3alpha,7alpha-Dihydroxy-5beta-cholan-24-oic acid [cytosol]
   Genes: SLCO1B3 or SLC51A
   Evidence: PMID 25210150, 26579438

69. 12-Dehydrocholic acid ABC bile acid transporter
   ATP [cytosol] + H2O [cytosol] + 12-Dehydrocholic acid; 12-Oxodeoxycholic acid; 12oxo-3alpha,7alpha-Dihydroxy-5beta-cholan-24-oic acid [cytosol] -> ADP [cytosol] + H+ [cytosol] + Pi [cytosol] + 12-Dehydrocholic acid; 12-Oxodeoxycholic acid; 12oxo-3alpha,7alpha-Dihydroxy-5beta-cholan-24-oic acid [extracellular]
   Genes: ABCC3 or ABCC4
   Evidence: PMID 25210150, 26579438, 23506869

70. 3-Dehydrochenodeoxycholic acid transport via bicarbonate countertransport
   HCO3- [cytosol] + 3-Dehydrochenodeoxychollyc acid; 7oxo-3alpha-hydroxy-5beta-cholan-24-oic acid [extracellular] <-> HCO3- [extracellular] + 3-Dehydrochenodeoxychollyc acid; 7oxo-3alpha-hydroxy-5beta-cholan-24-oic acid [cytosol]
   Genes: SLCO1B3 or SLC51A
   Evidence: PMID 25210150, 26579438

71. 3-Dehydrochenodeoxycholic acid ABC bile acid transporter
   ATP [cytosol] + H2O [cytosol] + 3-Dehydrochenodeoxychollyc acid; 7oxo-3alpha-hydroxy-5beta-cholan-24-oic acid [cytosol] -> ADP [cytosol] + H+ [cytosol] + Pi [cytosol] + 3-Dehydrochenodeoxychollyc acid; 7oxo-3alpha-hydroxy-5beta-cholan-24-oic acid [extracellular]
   Genes: ABCC3 or ABCC4
   Evidence: PMID 25210150, 26579438, 23506869

72. 3-Dehydrocholic acid  transport via bicarbonate countertransport
   HCO3- [cytosol] + 3-Dehydrocholic acid; 3oxo-7alpha,12alpha-Dihydroxy-5beta-cholan-24-oic acid [extracellular] <-> HCO3- [extracellular] + 3-Dehydrocholic acid; 3oxo-7alpha,12alpha-Dihydroxy-5beta-cholan-24-oic acid [cytosol]
   Genes: SLCO1B3 or SLC51A
   Evidence: PMID 25210150, 26579438

73. 3-Dehydrocholic acid  ABC bile acid transporter
   ATP [cytosol] + H2O [cytosol] + 3-Dehydrocholic acid; 3oxo-7alpha,12alpha-Dihydroxy-5beta-cholan-24-oic acid [cytosol] -> ADP [cytosol] + H+ [cytosol] + Pi [cytosol] + 3-Dehydrocholic acid; 3oxo-7alpha,12alpha-Dihydroxy-5beta-cholan-24-oic acid [extracellular]
   Genes: ABCC3 or ABCC4
   Evidence: PMID 25210150, 26579438, 23506869

74. 3-dehydro-deoxycholic acid transport via bicarbonate countertransport
   HCO3- [cytosol] + 3-dehydro-Deoxycholate [extracellular] <-> HCO3- [extracellular] + 3-dehydro-Deoxycholate [cytosol]
   Genes: SLCO1B3 or SLC51A
   Evidence: PMID 25210150, 26579438

75. 3-dehydro-deoxycholic acid ABC bile acid transporter
   ATP [cytosol] + H2O [cytosol] + 3-dehydro-Deoxycholate [cytosol] -> ADP [cytosol] + H+ [cytosol] + Pi [cytosol] + 3-dehydro-Deoxycholate [extracellular]
   Genes: ABCC3
   Evidence: PMID 25210150, 26579438

76. 3-dehydro-lithocholic acid transport via bicarbonate countertransport
   HCO3- [cytosol] + 3-dehydro-Lithocholate [extracellular] <-> HCO3- [extracellular] + 3-dehydro-Lithocholate [cytosol]
   Genes: SLCO1B3 or SLC51A
   Evidence: PMID 25210150, 26579438

77. 3-dehydro-lithocholic acid ABC bile acid transporter
   ATP [cytosol] + H2O [cytosol] + 3-dehydro-Lithocholate [cytosol] -> ADP [cytosol] + H+ [cytosol] + Pi [cytosol] + 3-dehydro-Lithocholate [extracellular]
   Genes: ABCC3
   Evidence: PMID 25210150, 26579438

78. 7-Dehydrochenodeoxycholic acid transport via bicarbonate countertransport
   HCO3- [cytosol] + 7-Dehydrochenodeoxycholic acid; 7oxo-3alpha-hydroxy-5beta-cholan-24-oic acid [extracellular] <-> HCO3- [extracellular] + 7-Dehydrochenodeoxycholic acid; 7oxo-3alpha-hydroxy-5beta-cholan-24-oic acid [cytosol]
   Genes: SLCO1B3 or SLC51A
   Evidence: PMID 25210150, 26579438

79. 7-Dehydrochenodeoxycholic acid ABC bile acid transporter
   ATP [cytosol] + H2O [cytosol] + 7-Dehydrochenodeoxycholic acid; 7oxo-3alpha-hydroxy-5beta-cholan-24-oic acid [cytosol] -> ADP [cytosol] + H+ [cytosol] + Pi [cytosol] + 7-Dehydrochenodeoxycholic acid; 7oxo-3alpha-hydroxy-5beta-cholan-24-oic acid [extracellular]
   Genes: ABCC3 or ABCC4
   Evidence: PMID 25210150, 26579438, 23506869

80. 7-Dehydrocholic acid transport via bicarbonate countertransport
   HCO3- [cytosol] + 7-Dehydrocholic acid; 7-Oxodeoxycholic acid; 7oxo-3alpha,12alpha-Dihydroxy-5beta-cholan-24-oic acid [extracellular] <-> HCO3- [extracellular] + 7-Dehydrocholic acid; 7-Oxodeoxycholic acid; 7oxo-3alpha,12alpha-Dihydroxy-5beta-cholan-24-oic acid [cytosol]
   Genes: SLCO1B3 or SLC51A
   Evidence: PMID 25210150, 26579438

81. 7-Dehydrocholic acid ABC bile acid transporter
   ATP [cytosol] + H2O [cytosol] + 7-Dehydrocholic acid; 7-Oxodeoxycholic acid; 7oxo-3alpha,12alpha-Dihydroxy-5beta-cholan-24-oic acid [cytosol] -> ADP [cytosol] + H+ [cytosol] + Pi [cytosol] + 7-Dehydrocholic acid; 7-Oxodeoxycholic acid; 7oxo-3alpha,12alpha-Dihydroxy-5beta-cholan-24-oic acid [extracellular]
   Genes: ABCC3 or ABCC4
   Evidence: PMID 25210150, 26579438, 23506869

82. Cholic acid 3-sulfate transport via bicarbonate countertransport
   HCO3- [cytosol] + Cholic acid 3-sulfate [extracellular] <-> HCO3- [extracellular] + Cholic acid 3-sulfate [cytosol]
   Genes: SLCO1B3
   Evidence: PMID 19131563

83. Cholic acid 3-sulfate ABC bile acid transporter
   ATP [cytosol] + H2O [cytosol] + Cholic acid 3-sulfate [cytosol] -> ADP [cytosol] + H+ [cytosol] + Pi [cytosol] + Cholic acid 3-sulfate [extracellular]
   Genes: ABCC3 or ABCG2 or ABCC4
   Evidence: PMID 19131563, 25210150

84. Chenodeoxycholic acid 3-sulfate transport via bicarbonate countertransport
   HCO3- [cytosol] + sulfochenodeoxycholate [extracellular] <-> HCO3- [extracellular] + sulfochenodeoxycholate [cytosol]
   Genes: SLCO1B3
   Evidence: PMID 19131563

85. Coprostanol transport via bicarbonate countertransport
   HCO3- [cytosol] + Coprostanol [extracellular] <-> HCO3- [extracellular] + Coprostanol [cytosol]
   Genes: SLCO1B3 or SLC51A
   Evidence: PMID 25210150, 26579438

86. Coprostanol ABC bile acid transporter
   ATP [cytosol] + H2O [cytosol] + Coprostanol [cytosol] -> ADP [cytosol] + H+ [cytosol] + Pi [cytosol] + Coprostanol [extracellular]
   Genes: ABCC3 or ABCC4
   Evidence: PMID 25210150, 26579438, 23506869

87. Deoxycholic acid 3-sulfate transport via bicarbonate countertransport
   HCO3- [cytosol] + Deoxycholic acid 3-sulfate [extracellular] <-> HCO3- [extracellular] + Deoxycholic acid 3-sulfate [cytosol]
   Genes: SLCO1B3
   Evidence: PMID 19131563

88. Deoxycholic acid 3-sulfate ABC bile acid transporter
   ATP [cytosol] + H2O [cytosol] + Deoxycholic acid 3-sulfate [cytosol] -> ADP [cytosol] + H+ [cytosol] + Pi [cytosol] + Deoxycholic acid 3-sulfate [extracellular]
   Genes: ABCC3 or ABCG2 or ABCC4
   Evidence: PMID 19131563, 25210150

89. Glycocholic acid 3-sulfate transport via bicarbonate countertransport
   HCO3- [cytosol] + Glycocholic acid 3-sulfate [extracellular] <-> HCO3- [extracellular] + Glycocholic acid 3-sulfate [cytosol]
   Genes: SLCO1B3
   Evidence: PMID 19131563

90. Glycocholic acid 3-sulfate ABC bile acid transporter
   ATP [cytosol] + H2O [cytosol] + Glycocholic acid 3-sulfate [cytosol] -> ADP [cytosol] + H+ [cytosol] + Pi [cytosol] + Glycocholic acid 3-sulfate [extracellular]
   Genes: ABCC3 or ABCG2 or ABCC4
   Evidence: PMID 19131563, 25210150

91. Glycochenodeoxycholic acid 3-sulfate via bicarbonate countertransport
   HCO3- [cytosol] + Glycochenodeoxycholic acid 3-sulfate [extracellular] <-> HCO3- [extracellular] + Glycochenodeoxycholic acid 3-sulfate [cytosol]
   Genes: SLCO1B3
   Evidence: PMID 19131563

92. Glycochenodeoxycholic acid 3-sulfate ABC bile acid transporter
   ATP [cytosol] + H2O [cytosol] + Glycochenodeoxycholic acid 3-sulfate [cytosol] -> ADP [cytosol] + H+ [cytosol] + Pi [cytosol] + Glycochenodeoxycholic acid 3-sulfate [extracellular]
   Genes: ABCC3 or ABCG2 or ABCC4
   Evidence: PMID 19131563, 25210150

93. Glycodeoxycholic acid 3-sulfate via bicarbonate countertransport
   HCO3- [cytosol] + Glycodeoxycholic acid 3-sulfate [extracellular] <-> HCO3- [extracellular] + Glycodeoxycholic acid 3-sulfate [cytosol]
   Genes: SLCO1B3
   Evidence: PMID 19131563

94. Glycodeoxycholic acid 3-sulfate ABC bile acid transporter
   ATP [cytosol] + H2O [cytosol] + Glycodeoxycholic acid 3-sulfate [cytosol] -> ADP [cytosol] + H+ [cytosol] + Pi [cytosol] + Glycodeoxycholic acid 3-sulfate [extracellular]
   Genes: ABCC3 or ABCG2 or ABCC4
   Evidence: PMID 19131563, 25210150

95. Glycoursodeoxycholic acid 3-sulfate via bicarbonate countertransport
   HCO3- [cytosol] + Glycoursodeoxycholic acid 3-sulfate [extracellular] <-> HCO3- [extracellular] + Glycoursodeoxycholic acid 3-sulfate [cytosol]
   Genes: SLCO1B3
   Evidence: PMID 19131563

96. Glycoursodeoxycholic acid 3-sulfate ABC bile acid transporter
   ATP [cytosol] + H2O [cytosol] + Glycoursodeoxycholic acid 3-sulfate [cytosol] -> ADP [cytosol] + H+ [cytosol] + Pi [cytosol] + Glycoursodeoxycholic acid 3-sulfate [extracellular]
   Genes: ABCC3 or ABCG2 or ABCC4
   Evidence: PMID 19131563, 25210150

97. hyocholic acid transport via bicarbonate countertransport
   HCO3- [cytosol] + Hyocholic acid; gamma-Muricholate [extracellular] <-> HCO3- [extracellular] + Hyocholic acid; gamma-Muricholate [cytosol]
   Genes: SLCO1B3 or SLC51A
   Evidence: PMID 25210150, 26579438

98. hyocholic acid ABC bile acid transporter
   ATP [cytosol] + H2O [cytosol] + Hyocholic acid; gamma-Muricholate [cytosol] -> ADP [cytosol] + H+ [cytosol] + Pi [cytosol] + Hyocholic acid; gamma-Muricholate [extracellular]
   Genes: ABCC3
   Evidence: PMID 25210150, 26579438

99. Isochenodeoxycholic acid transport via bicarbonate countertransport
   HCO3- [cytosol] + Isochenodeoxycholic acid; 3beta,7alpha-Dihydroxy-5beta-cholanic acid [extracellular] <-> HCO3- [extracellular] + Isochenodeoxycholic acid; 3beta,7alpha-Dihydroxy-5beta-cholanic acid [cytosol]
   Genes: SLCO1B3 or SLC51A
   Evidence: PMID 25210150, 26579438

100. Isochenodeoxycholic acid ABC bile acid transporter
   ATP [cytosol] + H2O [cytosol] + Isochenodeoxycholic acid; 3beta,7alpha-Dihydroxy-5beta-cholanic acid [cytosol] -> ADP [cytosol] + H+ [cytosol] + Pi [cytosol] + Isochenodeoxycholic acid; 3beta,7alpha-Dihydroxy-5beta-cholanic acid [extracellular]
   Genes: ABCC3 or ABCC4
   Evidence: PMID 25210150, 26579438, 23506869

101. Isocholic acid transport via bicarbonate countertransport
   HCO3- [cytosol] + Isochenodeoxycholic acid; 3beta,7alpha,12alpha-Trihydroxy-5beta-cholanic acid [extracellular] <-> HCO3- [extracellular] + Isochenodeoxycholic acid; 3beta,7alpha,12alpha-Trihydroxy-5beta-cholanic acid [cytosol]
   Genes: SLCO1B3 or SLC51A
   Evidence: PMID 25210150, 26579438

102. Isocholic acid ABC bile acid transporter
   ATP [cytosol] + H2O [cytosol] + Isochenodeoxycholic acid; 3beta,7alpha,12alpha-Trihydroxy-5beta-cholanic acid [cytosol] -> ADP [cytosol] + H+ [cytosol] + Pi [cytosol] + Isochenodeoxycholic acid; 3beta,7alpha,12alpha-Trihydroxy-5beta-cholanic acid [extracellular]
   Genes: ABCC3 or ABCC4
   Evidence: PMID 25210150, 26579438, 23506869

103. Lithocholic acid 3-sulfate transport via bicarbonate countertransport
   HCO3- [cytosol] + Lithocholic acid 3-sulfate [extracellular] <-> HCO3- [extracellular] + Lithocholic acid 3-sulfate [cytosol]
   Genes: SLCO1B3
   Evidence: PMID 19131563

104. Lithocholic acid 3-sulfate ABC bile acid transporter
   ATP [cytosol] + H2O [cytosol] + Lithocholic acid 3-sulfate [cytosol] -> ADP [cytosol] + H+ [cytosol] + Pi [cytosol] + Lithocholic acid 3-sulfate [extracellular]
   Genes: ABCC3 or ABCG2 or ABCC4
   Evidence: PMID 19131563, 25210150

105. Taurocholic acid 3-sulfate transport via bicarbonate countertransport
   HCO3- [cytosol] + Taurocholic acid 3-sulfate [extracellular] <-> HCO3- [extracellular] + Taurocholic acid 3-sulfate [cytosol]
   Genes: SLCO1B3
   Evidence: PMID 19131563

106. Taurochenodeoxycholic acid 3-sulfate transport via bicarbonate countertransport
   HCO3- [cytosol] + Taurochenodeoxycholic acid 3-sulfate [extracellular] <-> HCO3- [extracellular] + Taurochenodeoxycholic acid 3-sulfate [cytosol]
   Genes: SLCO1B3
   Evidence: PMID 19131563

107. Taurodeoxycholic acid 3-sulfate transport via bicarbonate countertransport
   HCO3- [cytosol] + Taurodeoxycholic acid 3-sulfate [extracellular] <-> HCO3- [extracellular] + Taurodeoxycholic acid 3-sulfate [cytosol]
   Genes: SLCO1B3
   Evidence: PMID 19131563

108. taurohyocholic acid transport via bicarbonate countertransport
   HCO3- [cytosol] + Taurohyocholic acid; N-(3alpha,6alpha,7alpha-Trihydroxy-5beta-cholan-24-oyl)taurine [extracellular] <-> HCO3- [extracellular] + Taurohyocholic acid; N-(3alpha,6alpha,7alpha-Trihydroxy-5beta-cholan-24-oyl)taurine [cytosol]
   Genes: SLCO1B3 or SLC51A
   Evidence: PMID 25210150, 26579438

109. Tauroursodeoxycholic acid 3-sulfate transport via bicarbonate countertransport
   HCO3- [cytosol] + Tauroursodeoxycholic acid 3-sulfate [extracellular] <-> HCO3- [extracellular] + Tauroursodeoxycholic acid 3-sulfate [cytosol]
   Genes: SLCO1B3
   Evidence: PMID 19131563

110. Ursocholic acid transport via bicarbonate countertransport
   HCO3- [cytosol] + Ursocholic acid; 3alpha,7beta,12alpha-Trihydroxy-5beta-cholan-24-oic acid; 3alpha,7beta,12alpha-Trihydroxy-5beta-cholanic acid; 7beta-Hydroxyisocholic acid; 7-Epicholic acid [extracellular] <-> HCO3- [extracellular] + Ursocholic acid; 3alpha,7beta,12alpha-Trihydroxy-5beta-cholan-24-oic acid; 3alpha,7beta,12alpha-Trihydroxy-5beta-cholanic acid; 7beta-Hydroxyisocholic acid; 7-Epicholic acid [cytosol]
   Genes: SLCO1B3 or SLC51A
   Evidence: PMID 25210150, 26579438

111. Ursodeoxycholic acid 3-sulfate transport via bicarbonate countertransport
   HCO3- [cytosol] + Ursodeoxycholic acid 3-sulfate [extracellular] <-> HCO3- [extracellular] + Ursodeoxycholic acid 3-sulfate [cytosol]
   Genes: SLCO1B3
   Evidence: PMID 19131563

112. Ursodeoxycholic acid transport via bicarbonate countertransport
   HCO3- [cytosol] + ursodeoxycholate [extracellular] <-> HCO3- [extracellular] + ursodeoxycholate [cytosol]
   Genes: SLCO1B3 or SLC51A
   Evidence: PMID 25210150, 26579438

113. Transport of Bile Acid, Ursodeoxycholate, Active Transport
   ATP [cytosol] + H2O [cytosol] + ursodeoxycholate [cytosol] -> ADP [cytosol] + H+ [cytosol] + Pi [cytosol] + ursodeoxycholate [extracellular]
   Genes: ABCC3 or ABCC4
   Evidence: PMID 19498215

114. Ursodeoxycholic acid 3-sulfate ABC bile acid transporter
   ATP [cytosol] + H2O [cytosol] + Ursodeoxycholic acid 3-sulfate [cytosol] -> ADP [cytosol] + H+ [cytosol] + Pi [cytosol] + Ursodeoxycholic acid 3-sulfate [extracellular]
   Genes: ABCC3 or ABCG2 or ABCC4
   Evidence: PMID 19131563, 25210150

115. Ursocholic acid ABC bile acid transporter
   ATP [cytosol] + H2O [cytosol] + Ursocholic acid; 3alpha,7beta,12alpha-Trihydroxy-5beta-cholan-24-oic acid; 3alpha,7beta,12alpha-Trihydroxy-5beta-cholanic acid; 7beta-Hydroxyisocholic acid; 7-Epicholic acid [cytosol] -> ADP [cytosol] + H+ [cytosol] + Pi [cytosol] + Ursocholic acid; 3alpha,7beta,12alpha-Trihydroxy-5beta-cholan-24-oic acid; 3alpha,7beta,12alpha-Trihydroxy-5beta-cholanic acid; 7beta-Hydroxyisocholic acid; 7-Epicholic acid [extracellular]
   Genes: ABCC3 or ABCC4
   Evidence: PMID 25210150, 26579438, 23506869

116. Tauroursodeoxycholic acid 3-sulfate ABC bile acid transporter
   ATP [cytosol] + H2O [cytosol] + Tauroursodeoxycholic acid 3-sulfate [cytosol] -> ADP [cytosol] + H+ [cytosol] + Pi [cytosol] + Tauroursodeoxycholic acid 3-sulfate [extracellular]
   Genes: ABCC3 or ABCG2 or ABCC4
   Evidence: PMID 19131563, 25210150

117. taurohyocholic acid ABC bile acid transporter
   ATP [cytosol] + H2O [cytosol] + Taurohyocholic acid; N-(3alpha,6alpha,7alpha-Trihydroxy-5beta-cholan-24-oyl)taurine [cytosol] -> ADP [cytosol] + H+ [cytosol] + Pi [cytosol] + Taurohyocholic acid; N-(3alpha,6alpha,7alpha-Trihydroxy-5beta-cholan-24-oyl)taurine [extracellular]
   Genes: ABCC3
   Evidence: PMID 25210150, 26579438

118. Taurodeoxycholic acid 3-sulfate ABC bile acid transporter
   ATP [cytosol] + H2O [cytosol] + Taurodeoxycholic acid 3-sulfate [cytosol] -> ADP [cytosol] + H+ [cytosol] + Pi [cytosol] + Taurodeoxycholic acid 3-sulfate [extracellular]
   Genes: ABCC3 or ABCG2 or ABCC4
   Evidence: PMID 19131563, 25210150

119. Taurochenodeoxycholic acid 3-sulfate ABC bile acid transporter
   ATP [cytosol] + H2O [cytosol] + Taurochenodeoxycholic acid 3-sulfate [cytosol] -> ADP [cytosol] + H+ [cytosol] + Pi [cytosol] + Taurochenodeoxycholic acid 3-sulfate [extracellular]
   Genes: ABCC3 or ABCG2 or ABCC4
   Evidence: PMID 19131563, 25210150

120. Taurocholic acid 3-sulfate ABC bile acid transporter
   ATP [cytosol] + H2O [cytosol] + Taurocholic acid 3-sulfate [cytosol] -> ADP [cytosol] + H+ [cytosol] + Pi [cytosol] + Taurocholic acid 3-sulfate [extracellular]
   Genes: ABCC3 or ABCG2 or ABCC4
   Evidence: PMID 19131563, 25210150

121. Transport of Bile Acid, Sulfochenodeoxycholate, Active Transport
   ATP [cytosol] + H2O [cytosol] + sulfochenodeoxycholate [cytosol] -> ADP [cytosol] + H+ [cytosol] + Pi [cytosol] + sulfochenodeoxycholate [extracellular]
   Genes: ABCC3 or ABCG2 or ABCC4
   Evidence: PMID 19498215

122. HMR_6530
   chloride [extracellular] + 2 sulfate [cytosol] -> chloride [cytosol] + 2 sulfate [extracellular]
   Genes: SLC26A6

123. HMR_5990
   chloride [cytosol] + K+ [cytosol] -> chloride [extracellular] + K+ [extracellular]
   Genes: SLC12A7 or SLC12A4 or SLC12A5 or SLC12A6
   Evidence: PMID 12739168, 8663127

124. HMR_4956
   2 chloride [extracellular] + K+ [extracellular] + Na+ [extracellular] -> 2 chloride [cytosol] + K+ [cytosol] + Na+ [cytosol]
   Genes: SLC12A2
   Evidence: PMID 12739168, 8640224

125. HMR_5454
   chloride [extracellular] + 2 Na+ [extracellular] + taurine [extracellular] -> chloride [cytosol] + 2 Na+ [cytosol] + taurine [cytosol]
   Genes: SLC6A6
   Evidence: PMID 12719981

126. HMR_4986
   taurine [cytosol] <-> taurine [peroxisome]
   Genes: SLC6A6

127. HMR_5452
   Na+ [cytosol] + taurine [cytosol] <-> Na+ [peroxisome] + taurine [peroxisome]
   Genes: SLC6A6

128. HMR_5455
   chloride [extracellular] + glycine [extracellular] + 2 Na+ [extracellular] -> chloride [cytosol] + glycine [cytosol] + 2 Na+ [cytosol]
   Genes: SLC6A9
   Evidence: PMID 12719981

129. HMR_5458
   alanine [cytosol] + glycine [extracellular] <-> alanine [extracellular] + glycine [cytosol]
   Genes: SLC7A5 or SLC3A2
   Evidence: PMID 14770309, 14770310

130. HMR_5077
   alanine [extracellular] -> alanine [cytosol]
   Genes: SLC7A2 or SLC7A5 or SLC36A1 or SLC7A1 or SLC43A1 or SLC7A7 or SLC43A2
   Evidence: PMID 12930836, 16288981, 911815, 10049700, 10574970, 11389679, 11557028, 11564694, 12824232, 14574404

131. HMR_5473
   alanine [cytosol] + glutamine [extracellular] <-> alanine [extracellular] + glutamine [cytosol]
   Genes: SLC7A5 or SLC3A2
   Evidence: PMID 14770309, 14770310

132. HMR_5305
   alanine [extracellular] + Na+ [extracellular] -> alanine [cytosol] + Na+ [cytosol]
   Genes: SLC7A2 or SLC1A5 or SLC38A1 or SLC1A4 or SLC38A2 or SLC38A4 or SLC7A1
   Evidence: PMID 12845534, 10823827, 11452978, 15632147

133. HMR_5474
   alanine [cytosol] + serine [extracellular] <-> alanine [extracellular] + serine [cytosol]
   Genes: SLC7A5
   Evidence: PMID 14770309, 14770310

134. HMR_5307
   alanine [extracellular] + H+ [cytosol] + 2 Na+ [extracellular] -> alanine [cytosol] + H+ [extracellular] + 2 Na+ [cytosol]
   Genes: SLC38A5

135. HMR_5475
   alanine [cytosol] + methionine [extracellular] <-> alanine [extracellular] + methionine [cytosol]
   Genes: SLC7A5
   Evidence: PMID 14770309, 14770310

136. HMR_5476
   alanine [cytosol] + tryptophan [extracellular] <-> alanine [extracellular] + tryptophan [cytosol]
   Genes: SLC7A5
   Evidence: PMID 14770309, 14770310

137. HMR_5477
   alanine [cytosol] + phenylalanine [extracellular] <-> alanine [extracellular] + phenylalanine [cytosol]
   Genes: SLC7A5
   Evidence: PMID 14770309, 14770310

138. HMR_5478
   alanine [cytosol] + tyrosine [extracellular] <-> alanine [extracellular] + tyrosine [cytosol]
   Genes: SLC7A5
   Evidence: PMID 14770309, 14770310

139. HMR_5479
   alanine [cytosol] + cysteine [extracellular] <-> alanine [extracellular] + cysteine [cytosol]
   Genes: SLC7A5
   Evidence: PMID 14770309, 14770310

140. HMR_5480
   alanine [cytosol] + leucine [extracellular] <-> alanine [extracellular] + leucine [cytosol]
   Genes: SLC7A5
   Evidence: PMID 14770309, 14770310

141. HMR_5481
   alanine [cytosol] + proline [extracellular] <-> alanine [extracellular] + proline [cytosol]
   Genes: SLC7A5
   Evidence: PMID 14770309, 14770310

142. HMR_5482
   alanine [cytosol] + asparagine [extracellular] <-> alanine [extracellular] + asparagine [cytosol]
   Genes: SLC7A5
   Evidence: PMID 14770309, 14770310

143. HMR_5483
   alanine [cytosol] + valine [extracellular] <-> alanine [extracellular] + valine [cytosol]
   Genes: SLC7A5
   Evidence: PMID 14770309, 14770310

144. HMR_5484
   alanine [cytosol] + threonine [extracellular] <-> alanine [extracellular] + threonine [cytosol]
   Genes: SLC7A5
   Evidence: PMID 14770309, 14770310

145. HMR_5485
   alanine [cytosol] + homoserine [extracellular] <-> alanine [extracellular] + homoserine [cytosol]
   Genes: SLC7A5
   Evidence: PMID 14770309, 14770310

146. HMR_5486
   alanine [cytosol] + isoleucine [extracellular] <-> alanine [extracellular] + isoleucine [cytosol]
   Genes: SLC7A5
   Evidence: PMID 14770309, 14770310

147. HMR_5602
   alanine [extracellular] + glycine [cytosol] + Na+ [extracellular] -> alanine [cytosol] + glycine [extracellular] + Na+ [cytosol]
   Genes: SLC7A6 or SLC7A5
   Evidence: PMID 14770309, 14770310

148. HMR_5587
   alanine [cytosol] + glycine [extracellular] + Na+ [extracellular] -> alanine [extracellular] + glycine [cytosol] + Na+ [cytosol]
   Genes: SLC7A6 or SLC7A5
   Evidence: PMID 14770309, 14770310

149. HMR_5603
   alanine [extracellular] + glutamine [cytosol] + Na+ [extracellular] -> alanine [cytosol] + glutamine [extracellular] + Na+ [cytosol]
   Genes: SLC7A6 or SLC1A5
   Evidence: PMID 14770309, 14770310

150. HMR_5618
   alanine [cytosol] + glutamine [extracellular] + Na+ [extracellular] -> alanine [extracellular] + glutamine [cytosol] + Na+ [cytosol]
   Genes: SLC7A6 or SLC1A5
   Evidence: PMID 14770309, 14770310

151. HMR_5604
   alanine [extracellular] + Na+ [extracellular] + serine [cytosol] -> alanine [cytosol] + Na+ [cytosol] + serine [extracellular]
   Genes: SLC7A6 or SLC1A5 or SLC1A4
   Evidence: PMID 14770309, 14770310

152. HMR_5633
   alanine [cytosol] + Na+ [extracellular] + serine [extracellular] -> alanine [extracellular] + Na+ [cytosol] + serine [cytosol]
   Genes: SLC7A6 or SLC1A5 or SLC1A4
   Evidence: PMID 14770309, 14770310

153. HMR_5605
   alanine [extracellular] + methionine [cytosol] + Na+ [extracellular] -> alanine [cytosol] + methionine [extracellular] + Na+ [cytosol]
   Genes: SLC7A6 or SLC7A5
   Evidence: PMID 14770309, 14770310

154. HMR_5648
   alanine [cytosol] + methionine [extracellular] + Na+ [extracellular] -> alanine [extracellular] + methionine [cytosol] + Na+ [cytosol]
   Genes: SLC7A6 or SLC7A5
   Evidence: PMID 14770309, 14770310